One subsystem of Path2Models BMID000000141260, a genome-scale metabolic model of Methylocella silvestris (strain BL2 / DSM 15510 / NCIMB 13906): 3 reactions and 4 genes.
The model assigns no subsystems; reactions are grouped by the KEGG pathway of their KEGG reaction, so a group may be only a fragment of its pathway. Arrows are two-way because the pipeline did not curate directions.

reaction | equation | compartment | EC | gene rule | PMID
4-fluoromuconolactone lactonohydrolase | H2O + 4-Fluoromuconolactone <=> 2 H(+) + maleylacetate + fluoride | intracellular | 3.1.1.45 | Msil_0943 or Msil_3130 | -
5-fluoromuconolactone lactonohydrolase | H2O + 5-Fluoromuconolactone <=> 2 H(+) + maleylacetate + fluoride | intracellular | 3.1.1.45 | Msil_0943 or Msil_3130 | -
3,5-dibromo-4-hydroxybenzamide hydro-lyase (nitrile-forming) | H2O + 3,5-dibromo-4-oxidobenzonitrile(1-) <=> 3,5-Dibromo-4-hydroxybenzamide | intracellular | 4.2.1.84 | Msil_3459 or Msil_3460 | -

Genes: Msil_0943, Msil_3130, Msil_3459, Msil_3460

Subsystem: Fluorobenzoate degradation